One subsystem of 699186.6 (emmamglass/PATHGENN), a genome-scale metabolic model of Enterococcus faecalis R712: 3 reactions and 6 genes.
The model file names no subsystems; reactions are grouped by the subsystem or pathway that their identifiers have in BiGG, VMH, KEGG or MetaCyc, so a group may be only a fragment of its pathway.
The model names genes by KEGG entries, such as efl:EF62_1273. These are probably homologs, not this organism's own genes.

- 1-Alcohol + NAD ⇌ RCHO + NADH + H+ in the cytosol. primary_alcohol:NAD+ oxidoreductase (EC 1.1.1.1, 1.1.1.71), encoded by efl:EF62_1273 or efa:EF1826 or btw:BF38_4662 or ene:ENT_01630.
- H2O + NAD + RCHO ⇌ Fatty acid + NADH + 2 H+ in the cytosol. Aldehyde:NAD+ oxidoreductase (EC 1.2.1.3, 1.2.1.5), encoded by efi:OG1RF_10198.
- Crotonyl-CoA + H2O ⇌ (S)-3-Hydroxybutyryl-CoA in the cytosol. Probable Enoyl-Coa Hydratase/Isomerase (EC 4.2.1.-, 4.2.1.17, 4.2.1.55), encoded by dex:HWD60_13890.

Genes: efl:EF62_1273, efa:EF1826, btw:BF38_4662, ene:ENT_01630, efi:OG1RF_10198, dex:HWD60_13890

Subsystem: Fatty Acid Degradation